Cardiolipin Biosynthesis CL(a-13:0/i-20:0/a-25:0/i-16:0) (SMP0047935, PW048841)

Organism: Homo sapiens
Category: Disease

Description:
Cardiolipin (CL) is an important component of the inner mitochondrial membrane where it constitutes about 20% of the total lipid composition. It is essential for the optimal function of numerous enzymes that are involved in mitochondrial energy metabolism. (Wikipedia) Cardiolipin biosynthesis occurs mainly in the mitochondria, but there also exists an alternative synthesis route for CDP-diacylglycerol that takes place in the endoplasmic reticulum. This second route may supplement this pathway. All membrane-localized enzymes are coloured dark green in the image. First, dihydroxyacetone phosphate (or glycerone phosphate) from glycolysis is used by the cytosolic enzyme glycerol-3-phosphate dehydrogenase [NAD(+)] to synthesize sn-glycerol 3-phosphate. Second, the mitochondrial outer membrane enzyme glycerol-3-phosphate acyltransferase esterifies an acyl-group to the sn-1 position of sn-glycerol 3-phosphate to form 1-acyl-sn-glycerol 3-phosphate (lysophosphatidic acid or LPA). Third, the enzyme 1-acyl-sn-glycerol-3-phosphate acyltransferase converts LPA into phosphatidic acid (PA or 1,2-diacyl-sn-glycerol 3-phosphate) by esterifying an acyl-group to the sn-2 position of the glycerol backbone. PA is then transferred to the inner mitochondrial membrane to continue cardiolipin synthesis. Fourth, magnesium-dependent phosphatidate cytidylyltransferase catalyzes the conversion of PA into CDP-diacylglycerol. Fifth, CDP-diacylglycerol--glycerol-3-phosphate 3-phosphatidyltransferase synthesizes phosphatidylglycerophosphate (PGP). Sixth, phosphatidylglycerophosphatase and protein-tyrosine phosphatase dephosphorylates PGP to form phosphatidylglycerol (PG). Last, cardiolipin synthase catalyzes the synthesis of cardiolipin by transferring a phosphatidyl group from a second CDP-diacylglycerol to PG. It requires a divalent metal cation cofactor. Newly synthesized cardiolipins undergo remodeling, a process carried out by the enzyme tafazzin. A mutated tafazzin gene disrupts this post-synthetic remodeling and causes Barth syndrome (BTHS), an X-linked human disease (PMID: 16973164). BTHS patients seem to lack acyl specificity and consequently, many potential cardiolipin species can exist (PMID: 16226238).

Reactions:
1. NADH + Dihydroxyacetone phosphate + Hydrogen Ion => NAD + Glycerol 3-phosphate; catalyst: Glycerol-3-phosphate dehydrogenase [NAD(+)], cytoplasmic (GPD1)
2. Anteisotridecanoyl-CoA + Glycerol 3-phosphate => Coenzyme A + LPA(a-13:0/0:0); catalyst: Glycerol-3-phosphate acyltransferase 1, mitochondrial (GPAM)
3. LPA(a-13:0/0:0) + Isoeicosanoyl-CoA => Coenzyme A + PA(a-13:0/i-20:0); catalyst: 1-acyl-sn-glycerol-3-phosphate acyltransferase epsilon (AGPAT5)
4. Cytidine triphosphate + PA(a-13:0/i-20:0) => CDP-DG(a-13:0/i-20:0) + Pyrophosphate; catalyst: Phosphatidate cytidylyltransferase 2 (CDS2); EC 2.7.7.41
5. CDP-DG(a-13:0/i-20:0) + Glycerol 3-phosphate => Cytidine monophosphate + PGP(a-13:0/i-20:0); catalyst: CDP-diacylglycerol--glycerol-3-phosphate 3-phosphatidyltransferase, mitochondrial (PGS1); EC 2.7.8.5
6. Water + PGP(a-13:0/i-20:0) => PG(a-13:0/i-20:0) + Phosphate; catalyst: Phosphatidylglycerophosphatase and protein-tyrosine phosphatase 1 (PTPMT1)
7. PG(a-13:0/i-20:0) + CDP-DG(a-25:0/i-16:0) => Cytidine monophosphate + CL(a-13:0/i-20:0/a-25:0/i-16:0); catalyst: Cardiolipin synthase (CRLS1)

Linked pathways:
Glycolysis via Dihydroxyacetone phosphate

Proteins:
Phosphatidate cytidylyltransferase 2 (CDS2, O95674); Cardiolipin synthase (CRLS1, Q9UJA2); CDP-diacylglycerol--glycerol-3-phosphate 3-phosphatidyltransferase, mitochondrial (PGS1, Q32NB8); Glycerol-3-phosphate acyltransferase 1, mitochondrial (GPAM, Q9HCL2); Glycerol-3-phosphate dehydrogenase [NAD(+)], cytoplasmic (GPD1, P21695); Phosphatidylglycerophosphatase and protein-tyrosine phosphatase 1 (PTPMT1, Q8WUK0); 1-acyl-sn-glycerol-3-phosphate acyltransferase epsilon (AGPAT5, Q9NUQ2)

Metabolites:
Anteisotridecanoyl-CoA; CDP-DG(a-13:0/i-20:0); CDP-DG(a-25:0/i-16:0); CL(a-13:0/i-20:0/a-25:0/i-16:0); Coenzyme A; Cytidine monophosphate; Cytidine triphosphate; Dihydroxyacetone phosphate; Glycerol 3-phosphate; Hydrogen Ion; Isoeicosanoyl-CoA; LPA(a-13:0/0:0); NAD; NADH; PA(a-13:0/i-20:0); PG(a-13:0/i-20:0); PGP(a-13:0/i-20:0); Phosphate; Pyrophosphate; Water

References:
PMID 16678169, PMID 21173190, PMID 22409430, PMID 18238778, PMID 16460752, PMID 24549054, PMID 7772607, PMID 14702039, PMID 17974005